One subsystem of SRR9275342.asm1 (Gibbons-Lab/2021_microbiome_course_data), a genome-scale metabolic model of an organism or community that the file does not name: 3 reactions and 1 gene.
The model file names no subsystems; reactions are grouped by the subsystem or pathway that their identifiers have in BiGG, VMH, KEGG or MetaCyc, so a group may be only a fragment of its pathway.

reaction | equation | compartment | EC | gene rule | PMID
Cellulose synthase  UDP forming | H2O [cytosol] + 4 UDPglucose [cytosol] => Cellulose (n=4 repeating units) [periplasm] + 4 H+ [cytosol] + 4 UDP [cytosol] | several | - | - | -
Endo 1 4 D glucanase cellolose | Cellulose (n=4 repeating units) + H2O => 2 Cellobiose | periplasm | - | - | -
Beta glucosidase  periplasmic | Cellobiose + H2O => 2 D-Glucose | periplasm | - | k141_28_7 | -

Subsystem: Cell Envelope Biosynthesis, Cellulose Metabolism